lane821s003044_shovill (franciscozorrilla/soil_auxo): Pentose and glucuronate interconversions
Organism: an organism or community that the file does not name
3 reactions and 2 genes.
The model file names no subsystems; reactions are grouped by the subsystem or pathway that their identifiers have in BiGG, VMH, KEGG or MetaCyc, so a group may be only a fragment of its pathway.

- H+ [extracellular space] + Ribitol [extracellular space] -> H+ [cytosol] + Ribitol [cytosol]. Ribitol transport in via proton symporter, no gene assigned. MetaNetX MNXR104121.
- Nicotinamide adenine dinucleotide + Ribitol <-> H+ + Nicotinamide adenine dinucleotide - reduced + D-Ribulose in the cytosol. Ribitol dehydrogenase (EC 1.1.1.56), encoded by contig00032_4. Rhea 20053, 20054; KEGG R01895; MetaNetX MNXR103437.
- ATP + D-Ribulose -> ADP + H+ + D-Ribulose 5-phosphate in the cytosol. D-ribulokinase (D-ribulose) (EC 2.7.1.16, 2.7.1.47), encoded by contig00032_5. Rhea 17601, 17602; KEGG R01526; MetaNetX MNXR103432.